One subsystem of AGORA 1.03 Bacteroides fragilis NCTC 9343, a genome-scale metabolic model of Bacteroides fragilis NCTC 9343: 13 reactions and 16 genes.

reaction | equation | compartment | EC | gene rule | PMID
3,4-Dihydroxy-2-butanone-4-phosphate synthase | D-ribulose 5-phosphate(2-) -> 3,4-dihydroxy-2-butanone 4-phosphate + Formate + H+ | cytosol | 4.1.99.12 | 6666666.58860.peg.547 and (6666666.58860.peg.1061 or 6666666.58860.peg.547) | -
riboflavin synthase | 4-(1-D-Ribitylamino)-5-aminouracil + 3,4-dihydroxy-2-butanone 4-phosphate -> 6,7-Dimethyl-8-(1-D-ribityl)lumazine + 2 H2O + phosphate | cytosol | 2.5.1.78, 2.5.1.9 | 6666666.58860.peg.885 | -
riboflavin synthase | 2 6,7-Dimethyl-8-(1-D-ribityl)lumazine -> 4-(1-D-Ribitylamino)-5-aminouracil + Riboflavin | cytosol | 2.5.1.9 | 6666666.58860.peg.2859 | -
Riboflavin Kinase | ATP + Riboflavin -> ADP + FMN + H+ | cytosol | 2.7.1.26 | 6666666.58860.peg.4358 and 6666666.58860.peg.4358 | -
FMN Adenylyltransferase | ATP + FMN + H+ -> FAD + Diphosphate | cytosol | 2.7.7.2 | 6666666.58860.peg.4358 and 6666666.58860.peg.4358 | -
FMN reductase | FMN + H+ + NADPH -> Reduced FMN + NADP+ | cytosol | 1.5.1.-, 1.5.1.38, 1.5.1.39 | 6666666.58860.peg.2104 or 6666666.58860.peg.3790 or 6666666.58860.peg.3130 | -
Ferroxidase | 4 Fe2+ + 4 H+ + O2 -> 4 Fe3+ + 2 H2O | cytosol | 1.16.3.1 | 6666666.58860.peg.1316 | -
GTP cyclohydrolase II | GTP + 3 H2O -> 2,5-Diamino-6-hydroxy-4-(5-phosphoribosylamino)-pyrimidine + Formate + 2 H+ + Diphosphate | cytosol | - | 6666666.58860.peg.547 | -
diaminohydroxyphosphoribosylaminopyrimidine deaminase | 2,5-Diamino-6-hydroxy-4-(5-phosphoribosylamino)-pyrimidine + H2O + H+ -> 5-Amino-6-(5-phosphoribosylamino)uracil + Ammonium | cytosol | - | 6666666.58860.peg.455 and 6666666.58860.peg.455 | -
5-amino-6-(5-phosphoribosylamino)uracil reductase | 5-Amino-6-(5-phosphoribosylamino)uracil + H+ + NADPH -> 5-Amino-6-(5-phosphoribitylamino)uracil + NADP+ | cytosol | 1.1.1.193 | 6666666.58860.peg.455 | -
pyrimidine phosphatase | 5-Amino-6-(5-phosphoribitylamino)uracil + H2O -> 4-(1-D-Ribitylamino)-5-aminouracil + phosphate | cytosol | 3.1.3.-, 3.1.3.104 | - | -
GTP diphosphokinase | ATP + GTP -> AMP + Guanosine 3-diphosphate 5-triphosphate + H+ | cytosol | 2.7.6.5 | 6666666.58860.peg.697 or 6666666.58860.peg.2259 | -
5-Nucleotidase (dTMP) | H2O + NMN -> phosphate + N-Ribosylnicotinamide | cytosol | 3.1.3.35, 3.1.3.5, 3.1.3.89 | 6666666.58860.peg.514 or 6666666.58860.peg.2916 or 6666666.58860.peg.1890 or 6666666.58860.peg.515 | -

Subsystem: Vitamin B2 metabolism